One subsystem of Path2Models BMID000000140837, a genome-scale metabolic model of Brucella abortus (strain S19): 25 reactions and 31 genes.
The model assigns no subsystems; reactions are grouped by the KEGG pathway of their KEGG reaction, so a group may be only a fragment of its pathway. Arrows are two-way because the pipeline did not curate directions.

- H(+) + 2 pyruvate ⇌ CO(2) + 2-acetyllactate in the intracellular. pyruvate:pyruvate acetaldehydetransferase (decarboxylating) (EC 2.2.1.6, 4.1.3.18), encoded by BAbS19_I13150 or BAbS19_I13160 or BAbS19_II02750 or MetaCyc_GHI6_1308_MONOMER or MetaCyc_GHI6_1309_MONOMER.
- H(+) + 2-acetyllactate + NADPH ⇌ NADP(+) + 2,3-dihydroxy-3-methylbutanoate in the intracellular. 2,3-Dihydroxy-3-methylbutanoate:NADP+ oxidoreductase (isomerizing) (EC 1.1.1.86), encoded by BAbS19_I13070 or MetaCyc_GHI6_1300_MONOMER.
- 2,3-dihydroxy-3-methylbutanoate ⇌ H2O + 3-methyl-2-oxobutanoate in the intracellular. 2,3-Dihydroxy-3-methylbutanoate hydro-lyase (EC 4.2.1.9), encoded by BAbS19_I00910 or BAbS19_II02790 or MetaCyc_GHI6_2328_MONOMER or MetaCyc_GHI6_91_MONOMER.
- 3-methyl-2-oxobutanoate + L-glutamate ⇌ L-valine zwitterion + 2-oxoglutarate in the intracellular. L-Valine:2-oxoglutarate aminotransferase (EC 2.6.1.42, 2.6.1.6), encoded by BAbS19_II05380 or MetaCyc_GHI6_2580_MONOMER.
- (6R)-5,10-methylenetetrahydrofolate + H2O + 3-methyl-2-oxobutanoate ⇌ (6S)-5,6,7,8-tetrahydrofolate + 2-dehydropantoate in the intracellular. 5,10-Methylenetetrahydrofolate:3-methyl-2-oxobutanoate hydroxymethyltransferase (EC 2.1.2.11), encoded by BAbS19_I03290 or MetaCyc_GHI6_324_MONOMER.
- H(+) + NADPH + 2-dehydropantoate ⇌ NADP(+) + (R)-pantoate in the intracellular. (R)-Pantoate:NADP+ 2-oxidoreductase (EC 1.1.1.169), no gene assigned.
- H(+) + uracil + NADPH ⇌ NADP(+) + 5,6-dihydrouracil in the intracellular. 5,6-Dihydrouracil:NADP+ oxidoreductase (EC 1.3.1.1, 1.3.1.2), encoded by MetaCyc_GHI6_278_MONOMER.
- H(+) + NADH(2-) + uracil ⇌ 5,6-dihydrouracil + NAD(+) in the intracellular. 5,6-Dihydrouracil:NAD+ oxidoreductase (EC 1.3.1.1), encoded by MetaCyc_GHI6_278_MONOMER.
- H2O + 5,6-dihydrouracil ⇌ H(+) + N-carbamoyl-beta-alaninate in the intracellular. 5,6-Dihydrouracil amidohydrolase (EC 3.5.2.2), encoded by MetaCyc_GHI6_2570_MONOMER.
- 2 H(+) + H2O + N-carbamoyl-beta-alaninate ⇌ CO(2) + beta-alanine zwitterion + NH4(+) in the intracellular. N-Carbamoyl-beta-alanine amidohydrolase (EC 3.5.1.6), no gene assigned.
- H(+) + diphosphate(3-) + AMP + (R)-pantothenate ⇌ beta-alanine zwitterion + ATP + (R)-pantoate in the intracellular. (R)-Pantoate:beta-alanine ligase (AMP-forming) (EC 6.3.2.1), encoded by BAbS19_I03280 or MetaCyc_GHI6_323_MONOMER.
- H(+) + L-aspartate(1-) ⇌ CO(2) + beta-alanine zwitterion in the intracellular. L-aspartate 1-carboxy-lyase (beta-alanine-forming) (EC 4.1.1.11, 4.1.1.15), encoded by BAbS19_II07990 or BAbS19_II08000.
- H2O + (R)-pantothenate ⇌ beta-alanine zwitterion + (R)-pantoate in the intracellular. Pantothenate amidohydrolase (EC 3.5.1.22), encoded by BAbS19_I03280.
- H(+) + diphosphate(3-) + AMP + (R)-4'-phosphopantothenate ⇌ beta-alanine zwitterion + (R)-4-phosphonatopantoate + ATP in the intracellular. (R)-4-phosphopantoate:beta-alanine ligase (AMP-forming) (EC 6.3.2.36), encoded by MetaCyc_GHI6_2996_MONOMER.
- H(+) + N-[(R)-4-phosphonatopantothenoyl]-L-cysteinate ⇌ CO(2) + D-pantetheine 4'-phosphate in the intracellular. N-[(R)-4'-Phosphopantothenoyl]-L-cysteine carboxy-lyase (EC 4.1.1.36), encoded by BAbS19_II09520 or MetaCyc_GHI6_2996_MONOMER.
- H(+) + D-pantetheine 4'-phosphate + ADP ⇌ pantetheine + ATP in the intracellular. ATP:pantothenate 4'-phosphotransferase (EC 2.7.1.33, 2.7.1.34), encoded by BAbS19_I19560.
- H(+) + ATP + D-pantetheine 4'-phosphate ⇌ diphosphate(3-) + 3'-dephospho-CoA(2-) in the intracellular. ATP:pantetheine-4'-phosphate adenylyltransferase (EC 2.7.7.3), encoded by BAbS19_I10380 or MetaCyc_GHI6_1031_MONOMER.
- H(+) + CoA + ADP ⇌ ATP + 3'-dephospho-CoA(2-) in the intracellular. ATP:dephospho-CoA 3'-phosphotransferase (EC 2.7.1.24), encoded by BAbS19_I19390 or MetaCyc_GHI6_1948_MONOMER.
- H2O + 3'-dephospho-CoA(2-) ⇌ 2 H(+) + AMP + D-pantetheine 4'-phosphate in the intracellular. Dephospho-CoA nucleotidohydrolase (EC 3.6.1.9), encoded by BAbS19_I10380.
- H2O + holo-[acyl-carrier protein] ⇌ apo-[acyl-carrier protein] + D-pantetheine 4'-phosphate in the intracellular. [Acyl-carrier-protein] 4'-pantetheine-phosphohydrolase (EC 3.1.4.14), no gene assigned.
- CoA + apo-[acyl-carrier protein] ⇌ adenosine 3',5'-bisphosphate + holo-[acyl-carrier protein] in the intracellular. CoA:apo-[acyl-carrier-protein] pantetheinephosphotransferase (EC 2.7.8.-, 2.7.8.7), encoded by BAbS19_I06360 or MetaCyc_GHI6_628_MONOMER.
- H(+) + diphosphate(3-) + AMP + N-[(R)-4-phosphonatopantothenoyl]-L-cysteinate ⇌ ATP + (R)-4'-phosphopantothenate + L-cysteine zwitterion in the intracellular. (R)-4'-Phosphopantothenate:L-cysteine ligase (EC 6.3.2.5), encoded by BAbS19_II09520.
- (R)-4'-phosphopantothenate + L-cysteine zwitterion + CTP(3-) ⇌ H(+) + diphosphate(3-) + CMP + N-[(R)-4-phosphonatopantothenoyl]-L-cysteinate in the intracellular. (R)-4'-Phosphopantothenate:L-cysteine ligase (EC 6.3.2.5), encoded by BAbS19_II09520 or MetaCyc_GHI6_2996_MONOMER.
- H(+) + N-[(R)-4-phosphonatopantothenoyl]-L-cysteinate + ADP ⇌ ATP + N-[(R)-pantothenoyl]-L-cysteinate in the intracellular. ATP:pantothenate 4'-phosphotransferase (EC 2.7.1.33), encoded by BAbS19_I19560.
- H(+) + (R)-4'-phosphopantothenate + ADP ⇌ ATP + (R)-pantothenate in the intracellular. ATP:pantothenate 4'-phosphotransferase (EC 2.7.1.33), encoded by BAbS19_I19560 or MetaCyc_GHI6_1965_MONOMER.

Subsystem: Pantothenate and CoA biosynthesis